AGORA2 Streptococcus pneumoniae 2090008: Glutathione metabolism
Organism: Streptococcus pneumoniae 2090008
5 reactions and 3 genes.

- L-cysteinylglycine + H2O → L-cysteine + Glycine in the cytosol. Alanyl Aminopeptidase (Cys-Gly) (EC 3.4.11.1, 3.4.11.2, 3.4.11.23, 3.4.13.-, 3.4.13.18), encoded by AMCSP20_RS08790 or AMCSP20_RS04600.
- ATP + L-cysteine + L-glutamate → ADP + gamma-L-Glutamyl-L-cysteine + H+ + phosphate in the cytosol. Gamma-Glutamylcysteine Synthetase (EC 6.3.2.2), no gene assigned.
- ATP + gamma-L-Glutamyl-L-cysteine + Glycine → ADP + Reduced glutathione + H+ + phosphate in the cytosol. Glutathione Synthetase (EC 6.3.2.3), no gene assigned.
- 2 Reduced glutathione + NADP+ ⇌ Oxidized glutathione + H+ + NADPH in the cytosol. glutathione disulfide reductase (EC 1.8.1.7), encoded by AMCSP20_RS07405.
- L-cysteinylglycine + L-glutamate → Reduced glutathione + H2O in the cytosol. Gamma-glutamyltransferase (EC 2.3.2.2), no gene assigned.

Genes: AMCSP20_RS08790, AMCSP20_RS04600, AMCSP20_RS07405